Oxidative Phosphorylation in Megasphaera paucivorans DSM 16981
Subsystem of EMBL GEMs Megasphaera paucivorans DSM 16981, a genome-scale metabolic model of Megasphaera paucivorans DSM 16981. It holds 4 reactions and 5 genes.
The model file names no subsystems; reactions are grouped by the subsystem or pathway that their identifiers have in BiGG, VMH, KEGG or MetaCyc, so a group may be only a fragment of its pathway.

- ATP [cytosol] + H2O [cytosol] + Calcium [extracellular space] → ADP [cytosol] + Calcium [cytosol] + H+ [cytosol] + Phosphate [cytosol]. Calcium transport via ABC system (EC 3.6.3.8), encoded by WP_091651374.1.
- L-Lactate + Ubiquinone-8 → Pyruvate + Ubiquinol-8 in the cytosol. L-Lactate dehydrogenase (ubiquinone) (EC 1.1.2.3), encoded by WP_091647291.1.
- L-Lactate + Menaquinone 8 → Menaquinol 8 + Pyruvate in the cytosol. L-Lactate dehydrogenase (menaquinone) (EC 1.1.2.3), encoded by WP_091647291.1.
- H+ + NADPH + Oxidized thioredoxin → NADP+ + Reduced thioredoxin in the cytosol. Thioredoxin reductase (NADPH) (EC 1.8.1.9), encoded by WP_091647214.1 or WP_091647215.1 or WP_091649933.1.